KBase model GCF_000248095.2: Nicotinate and nicotinamide metabolism
Organism: Limosilactobacillus mucosae LM1
12 reactions and 9 genes.
The model file names no subsystems; reactions are grouped by the subsystem or pathway that their identifiers have in BiGG, VMH, KEGG or MetaCyc, so a group may be only a fragment of its pathway.

1. Nicotinamide ribonucleotide phosphohydrolase (rxn01670_c0), EC 3.1.3.5
   H2O + Nicotinamide ribonucleotide -> Phosphate + N-Ribosylnicotinamide  (cytosol)
   Genes: LBLM1_RS04800

2. N-Ribosylnicotinamide:orthophosphate ribosyltransferase (rxn01646_c0), EC 2.4.2.1
   Phosphate + N-Ribosylnicotinamide <-> H+ + Nicotinamide + Ribose 1-phosphate  (cytosol)
   Genes: LBLM1_RS02690

3. Nicotinamide amidohydrolase (rxn00938_c0), EC 3.5.1.19, 3.5.1.4
   H2O + Nicotinamide -> NH3 + Niacin  (cytosol)
   Genes: LBLM1_RS09975

4. Nicotinate D-ribonucleoside:orthophosphate ribosyltransferase (rxn01647_c0), EC 2.4.2.1
   Phosphate + Nicotinate D-ribonucleoside <-> H+ + Niacin + Ribose 1-phosphate  (cytosol)
   Genes: LBLM1_RS02690

5. Nicotinate D-ribonucleotide:diphosphate phosphoribosyltransferase (rxn01265_c0), EC 2.4.2.11
   PPi + Nicotinate ribonucleotide <-> PRPP + Niacin  (cytosol)
   Genes: LBLM1_RS09970 and LBLM1_RS09685

6. Nicotinate-nucleotide:pyrophosphate phosphoribosyltransferase (carboxylating) (rxn02402_c0), EC 2.4.2.19
   H+ + PRPP + Quinolinate -> CO2 + PPi + Nicotinate ribonucleotide  (cytosol)
   Genes: LBLM1_RS05465

7. Nicotinate D-ribonucleotide phosphohydrolase (rxn02400_c0), EC 3.1.3.5
   H2O + Nicotinate ribonucleotide -> Phosphate + Nicotinate D-ribonucleoside  (cytosol)
   Genes: LBLM1_RS04800

8. ATP:nicotinamide-nucleotide adenylyltransferase (rxn02155_c0), EC 2.7.7.1, 2.7.7.18
   ATP + Nicotinate ribonucleotide <-> PPi + Deamido-NAD  (cytosol)
   Genes: LBLM1_RS02790

9. deamido-NAD+:ammonia ligase (AMP-forming) (rxn00138_c0), EC 6.3.1.5, 6.3.5.1
   ATP + NH3 + Deamido-NAD -> NAD + PPi + AMP + 2 H+  (cytosol)
   Genes: LBLM1_RS09680

10. ATP:NAD+ 2'-phosphotransferase (rxn00077_c0), EC 2.7.1.23
   ATP + NAD <-> NADP + ADP + H+  (cytosol)
   Genes: LBLM1_RS07980

11. L-aspartate:oxygen oxidoreductase (rxn00338_c0), EC 1.4.3.16
   O2 + L-Aspartate -> H2O2 + H+ + Iminoaspartate  (cytosol)

12. glycerone phosphate:iminosuccinate alkyltransferase (cyclizing) (rxn02988_c0), EC 2.5.1.72
   Glycerone-phosphate + Iminoaspartate -> 2 H2O + Phosphate + Quinolinate  (cytosol)

Genes: LBLM1_RS04800, LBLM1_RS05465, LBLM1_RS09975, LBLM1_RS02790, LBLM1_RS02690, LBLM1_RS09970, LBLM1_RS09685, LBLM1_RS07980, LBLM1_RS09680